De Novo Triacylglycerol Biosynthesis TG(22:0/a-13:0/i-12:0) (SMP0102606, PW103646)

Organism: Mus musculus
Category: Metabolic

Reactions:
1. NADH + Dihydroxyacetone phosphate + Hydrogen Ion => NAD + Glycerol 3-phosphate; catalyst: Glycerol-3-phosphate dehydrogenase [NAD(+)], cytoplasmic (Gpd1)
2. Docosanoyl-CoA + Glycerol 3-phosphate => Coenzyme A + LPA(22:0/0:0); catalyst: Glycerol-3-phosphate acyltransferase 1, mitochondrial (Gpam)
3. Transport: LPA(22:0/0:0) [Mitochondrial Outer Membrane] => LPA(22:0/0:0) [Endoplasmic Reticulum Membrane]
4. Anteisotridecanoyl-CoA + LPA(22:0/0:0) => Coenzyme A + PA(22:0/a-13:0); catalyst: 1-acyl-sn-glycerol-3-phosphate acyltransferase beta (Agpat2)
5. PA(22:0/a-13:0) + Water => Phosphate + DG(22:0/a-13:0/0:0); catalyst: Phosphatidate phosphatase LPIN1 (Lpin1)
6. Isododecanoyl-CoA + DG(22:0/a-13:0/0:0) => Coenzyme A + TG(22:0/a-13:0/i-12:0); catalyst: Diacylglycerol O-acyltransferase 1 (Dgat1)

Linked pathways:
Glycolysis via Dihydroxyacetone phosphate

Proteins:
Diacylglycerol O-acyltransferase 1 (Dgat1, Q9Z2A7); Glycerol-3-phosphate acyltransferase 1, mitochondrial (Gpam, Q61586); Phosphatidate phosphatase LPIN1 (Lpin1, Q91ZP3); 1-acyl-sn-glycerol-3-phosphate acyltransferase beta (Agpat2, Q8K3K7); Glycerol-3-phosphate dehydrogenase [NAD(+)], cytoplasmic (Gpd1, P13707)

Metabolites:
Anteisotridecanoyl-CoA; Coenzyme A; DG(22:0/a-13:0/0:0); Dihydroxyacetone phosphate; Docosanoyl-CoA; Glycerol 3-phosphate; Hydrogen Ion; Isododecanoyl-CoA; LPA(22:0/0:0); NAD; NADH; PA(22:0/a-13:0); Phosphate; TG(22:0/a-13:0/i-12:0); Water

Description:
A triglyceride (TG, triacylglycerol, TAG, or triacylglyceride) is an ester derived from glycerol and three fatty acids. Triglycerides are the main constituents of body fat in humans and other animals, as well as vegetable fat. They are also present in the blood to enable the bidirectional transference of adipose fat and blood glucose from the liver, and are a major component of human skin oils (Wikipedia). De novo biosynthesis of triglycerides is also known as the phosphatidic acid pathway, and it is mainly associated with the liver and adipose tissue. All membrane-localized enzymes are coloured dark green in the image. First, dihydroxyacetone phosphate (or glycerone phosphate) from glycolysis is used by the cytosolic enzyme glycerol-3-phosphate dehydrogenase [NAD(+)] to synthesize sn-glycerol 3-phosphate. Second, the mitochondrial outer membrane enzyme glycerol-3-phosphate acyltransferase esterifies an acyl-group to the sn-1 position of sn-glycerol 3-phosphate to form 1-acyl-sn-glycerol 3-phosphate (lysophosphatidic acid or LPA). The next three steps are localized to the endoplasmic reticulum membrane. The enzyme 1-acyl-sn-glycerol-3-phosphate acyltransferase converts LPA into phosphatidic acid (1,2-diacyl-sn-glycerol 3-phosphate) by esterifying an acyl-group to the sn-2 position of the glycerol backbone. Next, magnesium-dependent phosphatidate phosphatase catalyzes the conversion of phosphatidic acid into diacylglycerol. Last, the enzyme diacylglycerol O-acyltransferase synthesizes triacylglycerol from diacylglycerol and a fatty acyl-CoA.